# Glutathione metabolism - Arthrobacter sp. 7749
KEGG pathway artq00480
Organism: Arthrobacter sp. 7749 (Prokaryotes > Bacteria > Actinomycetota > Arthrobacter)
Projected from a reference pathway through KEGG orthologs, so not all of it need apply to this organism.
Class: Metabolism > Metabolism of other amino acids

## Reactions
L-Glutamate => gamma-L-Glutamyl-L-cysteine. ATP + L-Glutamate + L-Cysteine <=> ADP + Orthophosphate + gamma-L-Glutamyl-L-cysteine (R00894, EC 6.3.2.2). Catalysed by glutamate---cysteine ligase / carboxylate-amine ligase: CGQ24_06835, CGQ24_10920.
5-Oxoproline => L-Glutamate. ATP + 5-Oxoproline + 2 H2O <=> ADP + Orthophosphate + L-Glutamate (R00251, EC 3.5.2.9). Catalysed by 5-oxoprolinase (ATP-hydrolysing) subunit A: CGQ24_04060.
Glutathione => Glutathione disulfide. Hydrogen peroxide + 2 Glutathione <=> Glutathione disulfide + 2 H2O (R00274, EC 1.11.1.9). Catalysed by glutathione peroxidase: CGQ24_04440.
Cys-Gly => Glycine + L-Cysteine. Cys-Gly + H2O <=> L-Cysteine + Glycine (R00899, EC 3.4.11.1, 3.4.11.2). Catalysed by leucyl aminopeptidase: CGQ24_07960; aminopeptidase N: pepN (CGQ24_08970), pepN (CGQ24_10910).
R-S-Cysteinylglycine => S-Substituted L-cysteine + Glycine. R-S-Cysteinylglycine + H2O <=> S-Substituted L-cysteine + Glycine (R04951, EC 3.4.11.1, 3.4.11.2). Catalysed by leucyl aminopeptidase: CGQ24_07960; aminopeptidase N: pepN.
NADP+ => NADPH. Isocitrate + NADP+ <=> 2-Oxoglutarate + CO2 + NADPH + H+ (R00267, EC 1.1.1.42). Catalysed by isocitrate dehydrogenase: CGQ24_15730.
NADP+ => NADPH. 6-Phospho-D-gluconate + NADP+ <=> D-Ribulose 5-phosphate + CO2 + NADPH + H+ (R01528, EC 1.1.1.44). Catalysed by 6-phosphogluconate dehydrogenase: CGQ24_11195.
NADP+ => NADPH. beta-D-Glucose 6-phosphate + NADP+ <=> D-Glucono-1,5-lactone 6-phosphate + NADPH + H+ (R02736, EC 1.1.1.363, 1.1.1.49). Catalysed by glucose-6-phosphate 1-dehydrogenase: CGQ24_06955, CGQ24_11575.
